A KEGG organism pathway
Organism: Bacillus cereus G9842 (Prokaryotes > Bacteria > Bacilli > Bacillus)
The steps and any description are KEGG's general ones. This genome's genes are matched to them by orthology.

[Reaction sequence 1]
1) GTP => 2,5-Diamino-6-(5-phospho-D-ribosylamino)pyrimidin-4(3H)-one. GTP + 4 H2O <=> Formate + 2,5-Diamino-6-(5-phospho-D-ribosylamino)pyrimidin-4(3H)-one + 2 Orthophosphate (R00425, EC 3.5.4.25). Catalysed by 3,4-dihydroxy 2-butanone 4-phosphate synthase / GTP cyclohydrolase II: ribBA (BCG9842_B1015).
2) 2,5-Diamino-6-(5-phospho-D-ribosylamino)pyrimidin-4(3H)-one => 5-Amino-6-(5'-phosphoribosylamino)uracil. 2,5-Diamino-6-(5-phospho-D-ribosylamino)pyrimidin-4(3H)-one + H2O <=> 5-Amino-6-(5'-phosphoribosylamino)uracil + Ammonia (R03459, EC 3.5.4.26). Catalysed by diaminohydroxyphosphoribosylaminopyrimidine deaminase / 5-amino-6-(5-phosphoribosylamino)uracil reductase: ribD (BCG9842_B1017).
3) 5-Amino-6-(5'-phosphoribosylamino)uracil => 5-Amino-6-(5'-phospho-D-ribitylamino)uracil. 5-Amino-6-(5'-phospho-D-ribitylamino)uracil + NADP+ <=> 5-Amino-6-(5'-phosphoribosylamino)uracil + NADPH + H+ (R03458, EC 1.1.1.193). Catalysed by diaminohydroxyphosphoribosylaminopyrimidine deaminase / 5-amino-6-(5-phosphoribosylamino)uracil reductase: ribD.
4) 5-Amino-6-(5'-phospho-D-ribitylamino)uracil => 5-Amino-6-(1-D-ribitylamino)uracil. 5-Amino-6-(5'-phospho-D-ribitylamino)uracil + H2O <=> 5-Amino-6-(1-D-ribitylamino)uracil + Orthophosphate (R07280, EC 3.1.3.104). Catalysed by 5-amino-6-(5-phospho-D-ribitylamino)uracil phosphatase: BCG9842_B4121.
5) New starting compound: D-Ribulose 5-phosphate => L-3,4-Dihydroxybutan-2-one 4-phosphate. D-Ribulose 5-phosphate <=> L-3,4-Dihydroxybutan-2-one 4-phosphate + Formate (R07281, EC 4.1.99.12). Catalysed by 3,4-dihydroxy 2-butanone 4-phosphate synthase / GTP cyclohydrolase II: ribBA.
6) 5-Amino-6-(1-D-ribitylamino)uracil + L-3,4-Dihydroxybutan-2-one 4-phosphate => 6,7-Dimethyl-8-(D-ribityl)lumazine. 5-Amino-6-(1-D-ribitylamino)uracil + L-3,4-Dihydroxybutan-2-one 4-phosphate <=> 6,7-Dimethyl-8-(D-ribityl)lumazine + 2 H2O + Orthophosphate (R04457, EC 2.5.1.78). Catalysed by 6,7-dimethyl-8-ribityllumazine synthase: ribH (BCG9842_B1014).
7) 6,7-Dimethyl-8-(D-ribityl)lumazine => Riboflavin. 2 6,7-Dimethyl-8-(D-ribityl)lumazine <=> Riboflavin + 5-Amino-6-(1-D-ribitylamino)uracil (R00066, EC 2.5.1.9). Catalysed by riboflavin synthase: ribE (BCG9842_B1016).
8) Riboflavin => FMN. ATP + Riboflavin <=> ADP + FMN (R00549, EC 2.7.1.26). Catalysed by riboflavin kinase / FMN adenylyltransferase: ribF (BCG9842_B1337).
9) FMN => FAD. ATP + FMN <=> Diphosphate + FAD (R00161, EC 2.7.7.2). Catalysed by riboflavin kinase / FMN adenylyltransferase: ribF.

[Further reactions]
* FMN => Reduced FMN. Reduced FMN + NADP+ <=> FMN + NADPH + H+ (R05706, EC 1.5.1.38). Catalysed by FMN reductase (NADPH): BCG9842_B3660.
* Dimethylallyl diphosphate => Dimethylallyl phosphate. Dimethylallyl diphosphate + H2O <=> Dimethylallyl phosphate + Orthophosphate (R12896, EC 3.6.1.-). Catalysed by ADP-ribose diphosphatase: BCG9842_B1033.
* Prenol => Dimethylallyl phosphate. Prenol + ATP <=> Dimethylallyl phosphate + ADP (R12897, EC 2.7.1.-). Catalysed by hydroxyethylthiazole kinase: thiM (BCG9842_B4885).

Name of this pathway: Riboflavin metabolism - Bacillus cereus G9842
KEGG pathway bcg00740
Class: Metabolism > Metabolism of cofactors and vitamins

[Modules complete in this genome]
* Riboflavin biosynthesis, plants and bacteria, GTP => riboflavin/FMN/FAD (M00125)
